One subsystem of Model Exported from COBRA Toolbox (hongzhonglu/yeast_GEM_multi_omics_analysis), a genome-scale metabolic model of Saccharomyces cerevisiae S288C: 5 reactions and 1 gene.

reaction | equation | compartment | EC | gene rule | PMID
pyridoxamine 5'-phosphate oxidase | H2O + oxygen + pyridoxamine 5'-phosphate → ammonium + hydrogen peroxide + pyridoxal 5'-phosphate | cytoplasm | - | PDX3 | -
pyridoxine 5'-phosphate oxidase | oxygen + pyridoxine 5'-phosphate → hydrogen peroxide + pyridoxal 5'-phosphate | cytoplasm | - | PDX3 | -
pyridoxine oxidase | oxygen + pyridoxine → hydrogen peroxide + pyridoxal | cytoplasm | - | PDX3 | -
pyridoxal oxidase | ammonium + 2 H2O + 0.5 oxygen + pyridoxal → 2 hydrogen peroxide + pyridoxamine | cytoplasm | - | PDX3 | -
pyridoxamine phosphatase | H2O + pyridoxamine 5'-phosphate → phosphate + pyridoxamine | cytoplasm | - | - | -

Subsystem: Vitamin b6 metabolism